One subsystem of Pseudomonas_aeruginosa_BLD15_1_SEED_model (liaochen1988/Source_code_for_Pseudomonas_Metabolomics_Paper), a genome-scale metabolic model of Pseudomonas aeruginosa: 7 reactions and 14 genes.
The model file names no subsystems; reactions are grouped by the subsystem or pathway that their identifiers have in BiGG, VMH, KEGG or MetaCyc, so a group may be only a fragment of its pathway.

reaction | equation | compartment | EC | gene rule | PMID
L Arabinose aldose ketose isomerase | L-Arabinose <-> L-Ribulose | cytosol_0 | 5.3.1.4 | fig|287.6641.peg.1548 or fig|287.6641.peg.1590 or fig|287.6641.peg.6500 or fig|287.6641.peg.3330 or fig|287.6641.peg.3053 | -
D xylose aldose ketose isomerase | Xylose <-> D-Lyxulose | cytosol_0 | 5.3.1.5 | fig|287.6641.peg.5646 | -
ATP:D-xylulose 5-phosphotransferase | ATP + D-Lyxulose <-> ADP + H+ + D-Xylulose5-phosphate | cytosol_0 | 2.7.1.17 | fig|287.6641.peg.3213 | -
UTP:alpha-D-glucose-1-phosphate uridylyltransferase | UTP + Glucose-1-phosphate <-> PPi + UDP-glucose | cytosol_0 | 2.7.7.9 | fig|287.6641.peg.3600 | -
UDP glucose NAD 6 oxidoreductase | H2O + 2 NAD + UDP-glucose <-> 2 NADH + 3 H+ + UDPglucuronate | cytosol_0 | 1.1.1.22 | fig|287.6641.peg.1540 or fig|287.6641.peg.3601 | -
L-ribulose-5-phosphate 3-epimerase | L-ribulose-5-phosphate <-> L-Xylulose 5-phosphate | cytosol_0 | 5.-.-.-, 5.1.3.1, 5.1.3.22 | fig|287.6641.peg.6467 or fig|287.6641.peg.1931 | -
L xylulose 1 phosphate glycolaldehyde lyase glycerone phosphate forming | L-Xylulose 1-phosphate <-> Glycerone-phosphate + Glycolaldehyde | cytosol_0 | 4.1.2.19 | fig|287.6641.peg.1479 or fig|287.6641.peg.2375 | -

Genes: fig|287.6641.peg.1540, fig|287.6641.peg.3601, fig|287.6641.peg.3213, fig|287.6641.peg.1548, fig|287.6641.peg.1590, fig|287.6641.peg.6500, fig|287.6641.peg.3330, fig|287.6641.peg.3053, fig|287.6641.peg.5646, fig|287.6641.peg.3600, fig|287.6641.peg.6467, fig|287.6641.peg.1931, fig|287.6641.peg.1479, fig|287.6641.peg.2375

Subsystem: Pentose and glucuronate interconversions